Terpenoid backbone biosynthesis in an organism or community that the file does not name
Subsystem of Mycobacterium_SEED_model (GalanVE/MeIA_2025_Bioinformatica), a genome-scale metabolic model of an organism or community that the file does not name. It holds 14 reactions and 9 genes.
The model file names no subsystems; reactions are grouped by the subsystem or pathway that their identifiers have in BiGG, VMH, KEGG or MetaCyc, so a group may be only a fragment of its pathway.

- NADPH + H+ + 1-Hydroxy-2-methyl-2-butenyl 4-diphosphate → H2O + NADP + DMAPP in the cytosol_0. dimethyallyl diphosphate:NADP+ oxidoreductase (EC 1.17.1.2), encoded by fig|6666666.1447716.peg.1274.
- Isopentenyldiphosphate ⇌ DMAPP in the cytosol_0. Isopentenyl-diphosphate delta3-delta2-isomerase (EC 5.3.3.2), encoded by fig|6666666.1447716.peg.3296.
- Isopentenyldiphosphate + DMAPP → PPi + H+ + Geranyldiphosphate in the cytosol_0. Dimethylallyl-diphosphate:isopentenyl-diphosphate (EC 2.5.1.1), encoded by unknown genes and fig|6666666.1447716.peg.2027.
- Isopentenyldiphosphate + Geranyldiphosphate → PPi + H+ + Farnesyldiphosphate in the cytosol_0. Geranyl-diphosphate:isopentenyl-diphosphate geranyltrans-transferase (EC 2.5.1.10), encoded by fig|6666666.1447716.peg.3994 or unknown genes and fig|6666666.1447716.peg.2027).
- Isopentenyldiphosphate + Farnesyldiphosphate → PPi + H+ + Geranylgeranyl diphosphate in the cytosol_0. trans trans Farnesyl diphosphate isopentenyl diphosphate farnesyltranstransferase (EC 2.5.1.29), encoded by fig|6666666.1447716.peg.3994 or fig|6666666.1447716.peg.2027.
- 8 Isopentenyldiphosphate + Farnesyldiphosphate → 8 PPi + 8 H+ + Bactoprenyl diphosphate in the cytosol_0. Undecaprenyl diphosphate synthase (EC 2.5.1.31), encoded by unknown gene.
- NADP + 2-C-methyl-D-erythritol4-phosphate ⇌ NADPH + H+ + 1-deoxy-D-xylulose5-phosphate in the cytosol_0. 1-Deoxy-D-xylulose-5-phosphate isomeroreductase (EC 1.1.1.267), encoded by fig|6666666.1447716.peg.3226.
- NADH + H+ + 1-Hydroxy-2-methyl-2-butenyl 4-diphosphate → H2O + NAD + DMAPP in the cytosol_0. 1-hydroxy-2-methyl-2-(E)-butenyl 4-diphosphate reductase (dmpp) (EC 1.17.1.2), encoded by fig|6666666.1447716.peg.1274.
- ATP + Mevalonic acid ⇌ ADP + H+ + 5-phosphomevalonate in the cytosol_0. ATP:(R)-mevalonate 5-phosphotransferase (EC 2.7.1.36), encoded by fig|6666666.1447716.peg.363.
- NADH + H+ + 1-Hydroxy-2-methyl-2-butenyl 4-diphosphate → H2O + NAD + Isopentenyldiphosphate in the cytosol_0. isopentenyl diphosphate NAD plus oxidoreductase (EC 1.17.1.2), encoded by fig|6666666.1447716.peg.1274.
- CTP + 2-C-methyl-D-erythritol4-phosphate ⇌ PPi + 4--cytidine5-diphospho-2-C-methyl-D-erythritol in the cytosol_0. CTP: 2-C-Methyl-D-erythritol 4-phosphate cytidylyltransferase (EC 2.7.7.60), encoded by fig|6666666.1447716.peg.579.
- ATP + 4--cytidine5-diphospho-2-C-methyl-D-erythritol ⇌ ADP + H+ + 2-phospho-4--cytidine5-diphospho-2-C-methyl-D-erythritol in the cytosol_0. ATP 4 Cytidine 5 diphospho 2 C methyl D erythritol 2 phosphotransferase (EC 2.7.1.148), encoded by fig|6666666.1447716.peg.1155.
- 2-phospho-4--cytidine5-diphospho-2-C-methyl-D-erythritol ⇌ CMP + 2-C-methyl-D-erythritol2-4-cyclodiphosphate in the cytosol_0. 2 Phospho 4 cytidine 5 diphospho 2 C methyl D erythritol CMP lyase cyclizing (EC 4.6.1.12), encoded by fig|6666666.1447716.peg.580.
- NADPH + H+ + 1-Hydroxy-2-methyl-2-butenyl 4-diphosphate → H2O + NADP + Isopentenyldiphosphate in the cytosol_0. isopentenyl-diphosphate:NAD(P)+ oxidoreductase (EC 1.17.1.2), encoded by fig|6666666.1447716.peg.1274.

Genes: fig|6666666.1447716.peg.1274, fig|6666666.1447716.peg.3994, fig|6666666.1447716.peg.2027, fig|6666666.1447716.peg.3226, fig|6666666.1447716.peg.3296, fig|6666666.1447716.peg.580, fig|6666666.1447716.peg.1155, fig|6666666.1447716.peg.363, fig|6666666.1447716.peg.579